A KEGG organism pathway
Organism: Anoxybacillus gonensis (Prokaryotes > Bacteria > Bacilli > Anoxybacillus)
Genes are placed on KEGG's reference pathway by orthology. The organism may not use every step.
Only part of this genome's gene assignments is listed here. (part 7 of 7)

## Further reactions
- Maltose <=> D-Glucose. Maltose + H2O <=> 2 D-Glucose (R00028, EC 3.2.1.20). Catalysed by alpha-glucosidase: AFK25_02665, AFK25_03205.
- Tetrahydrobiopterin <=> 7,8-Dihydrobiopterin. Tetrahydrobiopterin + NADP+ <=> 7,8-Dihydrobiopterin + NADPH + H+ (R11765, EC 1.5.1.3). Catalysed by dihydrofolate reductase: AFK25_07165.
- (2S)-3-Sulfolactaldehyde <=> (S)-3-Sulfolactate. (2S)-3-Sulfolactaldehyde + NAD+ + H2O <=> (S)-3-Sulfolactate + NADH + H+ (R11677, EC 1.2.1.97). Catalysed by 3-sulfolactaldehyde dehydrogenase: AFK25_08360.
- Molybdoenzyme molybdenum cofactor <=> Guanylyl molybdenum cofactor. Molybdoenzyme molybdenum cofactor + GTP <=> Guanylyl molybdenum cofactor + Diphosphate (R11581, EC 2.7.7.77). Catalysed by molybdenum cofactor guanylyltransferase: AFK25_09540.
- 5-Oxoproline <=> L-Glutamate. ATP + 5-Oxoproline + 2 H2O <=> ADP + Orthophosphate + L-Glutamate (R00251, EC 3.5.2.9). Catalysed by 5-oxoprolinase (ATP-hydrolysing) subunit A: AFK25_06165.
- Propanoate <=> Propanoyl-CoA. ATP + Propanoate + CoA <=> AMP + Diphosphate + Propanoyl-CoA (R00925, EC 6.2.1.1). Catalysed by acetyl-CoA synthetase: AFK25_11795, AFK25_11855.
- Propanoate <=> Propanoyl phosphate. ATP + Propanoate <=> ADP + Propanoyl phosphate (R01353, EC 2.7.2.1). Catalysed by acetate kinase: AFK25_11730.
- D-Tagatose 6-phosphate <=> D-Tagatose 1,6-bisphosphate. D-Tagatose 6-phosphate + ATP <=> D-Tagatose 1,6-bisphosphate + ADP (R03236, EC 2.7.1.11). Catalysed by 6-phosphofructokinase 1: AFK25_11640.
- D-Tagatose 6-phosphate <=> D-Tagatose 1,6-bisphosphate. CTP + D-Tagatose 6-phosphate <=> CDP + D-Tagatose 1,6-bisphosphate (R03237, EC 2.7.1.11). Catalysed by 6-phosphofructokinase 1: AFK25_11640.
- D-Tagatose 6-phosphate <=> D-Tagatose 1,6-bisphosphate. UTP + D-Tagatose 6-phosphate <=> UDP + D-Tagatose 1,6-bisphosphate (R03238, EC 2.7.1.11). Catalysed by 6-phosphofructokinase 1: AFK25_11640.
- D-Tagatose 6-phosphate <=> D-Tagatose 1,6-bisphosphate. ITP + D-Tagatose 6-phosphate <=> IDP + D-Tagatose 1,6-bisphosphate (R03239, EC 2.7.1.11). Catalysed by 6-phosphofructokinase 1: AFK25_11640.
- myo-Inositol 4-phosphate <=> myo-Inositol. myo-Inositol 4-phosphate + H2O <=> myo-Inositol + Orthophosphate (R01186, EC 3.1.3.25). Catalysed by myo-inositol-1(or 4)-monophosphatase: AFK25_04940.
- 4-Aminobutyraldehyde <=> 4-Aminobutanoate. 4-Aminobutyraldehyde + NADP+ + H2O <=> 4-Aminobutanoate + NADPH + H+ (R01986, EC 1.2.1.3). Catalysed by aldehyde dehydrogenase (NAD+): AFK25_01430.
- 4-Aminobutyraldehyde <=> 4-Aminobutanoate. 4-Aminobutyraldehyde + NAD+ + H2O <=> 4-Aminobutanoate + NADH + H+ (R02549, EC 1.2.1.3). Catalysed by aldehyde dehydrogenase (NAD+): AFK25_01430.
- 5-Hydroxy-N-formylkynurenine <=> 5-Hydroxykynurenine. 5-Hydroxy-N-formylkynurenine + H2O <=> 5-Hydroxykynurenine + Formate (R04911, EC 3.5.1.9). Catalysed by arylformamidase: AFK25_09690.
- 3,4-Dihydroxymandelaldehyde <=> 3,4-Dihydroxyphenylethyleneglycol. 3,4-Dihydroxyphenylethyleneglycol + NAD+ <=> 3,4-Dihydroxymandelaldehyde + NADH + H+ (R04880, EC 1.1.1.1). Catalysed by acetaldehyde dehydrogenase / alcohol dehydrogenase: AFK25_14395; alcohol dehydrogenase, propanol-preferring: AFK25_01850.
- L-Glutamate 5-semialdehyde <=> L-Glutamate. L-Glutamate 5-semialdehyde + NAD+ + H2O <=> L-Glutamate + NADH + H+ (R00245, EC 1.2.1.88). Catalysed by 1-pyrroline-5-carboxylate dehydrogenase: AFK25_01385, AFK25_06015.
- 3'-Phosphoadenylyl sulfate <=> Adenylyl sulfate. 3'-Phosphoadenylyl sulfate + H2O <=> Adenylyl sulfate + Orthophosphate (R00508, EC 3.1.3.7). Catalysed by bifunctional oligoribonuclease and PAP phosphatase NrnA: AFK25_11680.
- Raffinose <=> Sucrose. Raffinose + H2O <=> D-Galactose + Sucrose (R01103, EC 3.2.1.22). Catalysed by alpha-galactosidase: AFK25_11485.
- Raffinose <=> Melibiose. Raffinose + H2O <=> Melibiose + D-Fructose (R02410, EC 3.2.1.26). Catalysed by beta-fructofuranosidase: AFK25_08450, AFK25_14225.
- Melibiose <=> D-Glucose. Melibiose + H2O <=> D-Galactose + D-Glucose (R01101, EC 3.2.1.22). Catalysed by alpha-galactosidase: AFK25_11485.
- Stachyose <=> D-Gal alpha 1->6D-Gal alpha 1->6D-Glucose. Stachyose + H2O <=> D-Gal alpha 1->6D-Gal alpha 1->6D-Glucose + D-Fructose (R03635, EC 3.2.1.26). Catalysed by beta-fructofuranosidase: AFK25_08450, AFK25_14225.
- D-Gal alpha 1->6D-Gal alpha 1->6D-Glucose <=> D-Galactose. D-Gal alpha 1->6D-Gal alpha 1->6D-Glucose + H2O <=> D-Galactose + Melibiose (R05549, EC 3.2.1.22). Catalysed by alpha-galactosidase: AFK25_11485.
- Raffinose <=> Stachyose. Stachyose + H2O <=> Raffinose + D-Galactose (R03634, EC 3.2.1.22). Catalysed by alpha-galactosidase: AFK25_11485.
- sn-Glycerol 3-phosphate <=> Glycerone phosphate. sn-Glycerol 3-phosphate + NAD+ <=> Glycerone phosphate + NADH + H+ (R00842, EC 1.1.1.94). Catalysed by glycerol-3-phosphate dehydrogenase (NAD(P)+): gpsA (AFK25_08980).
- sn-Glycerol 3-phosphate <=> Glycerone phosphate. sn-Glycerol 3-phosphate + NADP+ <=> Glycerone phosphate + NADPH + H+ (R00844, EC 1.1.1.94). Catalysed by glycerol-3-phosphate dehydrogenase (NAD(P)+): gpsA.
- sn-Glycerol 3-phosphate <=> Glycerol. ATP + Glycerol <=> ADP + sn-Glycerol 3-phosphate (R00847, EC 2.7.1.30). Catalysed by glycerol kinase: glpK (AFK25_06990).
- sn-Glycerol 3-phosphate <=> Glycerone phosphate. sn-Glycerol 3-phosphate + FAD <=> Glycerone phosphate + FADH2 (R00848, EC 1.1.5.3). Catalysed by glycerol-3-phosphate dehydrogenase: AFK25_08675.
- sn-Glycerol 3-phosphate <=> 1-Acyl-sn-glycerol 3-phosphate. Acyl phosphate + sn-Glycerol 3-phosphate <=> 1-Acyl-sn-glycerol 3-phosphate + Orthophosphate (R12241, EC 2.3.1.275). Catalysed by acyl phosphate:glycerol-3-phosphate acyltransferase: AFK25_07205.
- 1,2-Diacyl-sn-glycerol <=> Phosphatidate. ATP + 1,2-Diacyl-sn-glycerol <=> ADP + Phosphatidate (R02240, EC 2.7.1.107). Catalysed by diacylglycerol kinase (ATP): AFK25_01500, AFK25_06645.
- 1,2-Diacyl-sn-glycerol <=> 3-D-Glucosyl-1,2-diacylglycerol. UDP-glucose + 1,2-Diacyl-sn-glycerol <=> UDP + 3-D-Glucosyl-1,2-diacylglycerol (R02689, EC 2.4.1.315). Catalysed by processive 1,2-diacylglycerol beta-glucosyltransferase: AFK25_01050.
- 3-D-Glucosyl-1,2-diacylglycerol <=> Diglucosyldiacylglycerol. 3-D-Glucosyl-1,2-diacylglycerol + UDP-glucose <=> Diglucosyldiacylglycerol + UDP (R04377, EC 2.4.1.315). Catalysed by processive 1,2-diacylglycerol beta-glucosyltransferase: AFK25_01050.
- Diglucosyldiacylglycerol <=> Glycerophosphoglycoglycerolipid. Phosphatidylglycerol + Diglucosyldiacylglycerol <=> 1,2-Diacyl-sn-glycerol + Glycerophosphoglycoglycerolipid (R05081, EC 2.7.8.20). Catalysed by lipoteichoic acid synthase: AFK25_10075.
- alpha-Kojibiosyldiacylglycerol <=> Glycerophosphoglycoglycerolipid. Phosphatidylglycerol + alpha-Kojibiosyldiacylglycerol <=> 1,2-Diacyl-sn-glycerol + Glycerophosphoglycoglycerolipid (R10849, EC 2.7.8.20). Catalysed by lipoteichoic acid synthase: AFK25_10075.
- 3-(Methylthio)propanoate <=> 1,2-Dihydroxy-5-(methylthio)pent-1-en-3-one. 1,2-Dihydroxy-5-(methylthio)pent-1-en-3-one + Oxygen <=> 3-(Methylthio)propanoate + Formate + CO (R07363, EC 1.13.11.53). Catalysed by 1,2-dihydroxy-3-keto-5-methylthiopentene dioxygenase: AFK25_04415.
- Lactosylceramide <=> Globotriaosylceramide. H2O + Globotriaosylceramide <=> D-Galactose + Lactosylceramide (R05961, EC 3.2.1.22). Catalysed by alpha-galactosidase: AFK25_11485.
- CDP-diacylglycerol <=> Phosphatidylglycerophosphate. CDP-diacylglycerol + sn-Glycerol 3-phosphate <=> CMP + Phosphatidylglycerophosphate (R01801, EC 2.7.8.5). Catalysed by CDP-diacylglycerol---glycerol-3-phosphate 3-phosphatidyltransferase: AFK25_06720.
- Phosphatidylglycerophosphate <=> Phosphatidylglycerol. Phosphatidylglycerophosphate + H2O <=> Phosphatidylglycerol + Orthophosphate (R02029, EC 3.1.3.27). Catalysed by phosphatidylglycerophosphatase: AFK25_10495.
- Cardiolipin <=> Phosphatidylglycerol. 2 Phosphatidylglycerol <=> Cardiolipin + Glycerol (R07390, EC 2.7.8.-). Catalysed by cardiolipin synthase A/B: AFK25_14030.
- D-Glucose 6-phosphate <=> D-Glucose. ATP + D-Glucose <=> ADP + D-Glucose 6-phosphate (R00299, EC 2.7.1.2). Catalysed by glucokinase: AFK25_10080.
- D-Glucose 6-phosphate <=> D-Fructose 6-phosphate (R00771, EC 5.3.1.9). Catalysed by glucose-6-phosphate isomerase: AFK25_12485.
- Glutathione disulfide <=> Glutathione. Hydrogen peroxide + 2 Glutathione <=> Glutathione disulfide + 2 H2O (R00274, EC 1.11.1.9). Catalysed by glutathione peroxidase: AFK25_07915.
- L-Asparagine <=> L-Aspartate. L-Asparagine + H2O <=> L-Aspartate + Ammonia (R00485, EC 3.5.1.1). Catalysed by L-asparaginase: AFK25_04180.
- L-Asparagine <=> L-Aspartate. ATP + L-Aspartate + L-Glutamine + H2O <=> AMP + Diphosphate + L-Asparagine + L-Glutamate (R00578, EC 6.3.5.4). Catalysed by asparagine synthase (glutamine-hydrolysing): AFK25_03130, AFK25_08380.
- ITP <=> IDP. ITP + H2O <=> IDP + Orthophosphate (R00719, EC 3.6.1.73). Catalysed by inosine/xanthosine triphosphatase: yjjX (AFK25_11940).
- ITP <=> IMP. ITP + H2O <=> IMP + Diphosphate (R00720, EC 3.6.1.66). Catalysed by XTP/dITP diphosphohydrolase: AFK25_11210.
- ITP <=> IDP. ATP + IDP <=> ADP + ITP (R00722, EC 2.7.4.6). Catalysed by nucleoside-diphosphate kinase: AFK25_08930.
- Ethanol <=> Acetaldehyde. Ethanol + NAD+ <=> Acetaldehyde + NADH + H+ (R00754, EC 1.1.1.1). Catalysed by acetaldehyde dehydrogenase / alcohol dehydrogenase: AFK25_14395; alcohol dehydrogenase, propanol-preferring: AFK25_01850.
- ADP-ribose <=> D-Ribose 5-phosphate. ADP-ribose + H2O <=> AMP + D-Ribose 5-phosphate (R01054, EC 3.6.1.13, 3.6.1.-). Catalysed by ADP-ribose diphosphatase: AFK25_09460.
- Butanal <=> Butanoyl-CoA. Butanal + CoA + NAD+ <=> Butanoyl-CoA + NADH + H+ (R01172, EC 1.2.1.10). Catalysed by acetaldehyde dehydrogenase / alcohol dehydrogenase: AFK25_14395.
- Butanoylphosphate <=> Butanoyl-CoA. Butanoyl-CoA + Orthophosphate <=> CoA + Butanoylphosphate (R01174, EC 2.3.1.19). Catalysed by phosphate butyryltransferase: AFK25_09775.
- O-Acetyl-L-homoserine <=> L-Homocysteine. O-Acetyl-L-homoserine + Hydrogen sulfide <=> L-Homocysteine + Acetate (R01287, EC 2.5.1.49). Catalysed by O-acetylhomoserine (thiol)-lyase: AFK25_12765.
- 2-Oxosuccinamate <=> Oxaloacetate. 2-Oxosuccinamate + H2O <=> Oxaloacetate + Ammonia (R00348, EC 3.5.1.3). Catalysed by omega-amidase: AFK25_04390.
- Acyl-[acyl-carrier protein] <=> trans-2,3-Dehydroacyl-[acyl-carrier protein]. Acyl-[acyl-carrier protein] + NADP+ <=> trans-2,3-Dehydroacyl-[acyl-carrier protein] + NADPH + H+ (R01404, EC 1.3.1.10). Catalysed by enoyl-[acyl-carrier protein] reductase I: AFK25_03585.
- 1,4-beta-D-Xylan <=> D-Xylose. D-Xylose + 1,4-beta-D-Xylan <=> 1,4-beta-D-Xylan + H2O (R01433, EC 3.2.1.37). Catalysed by xylan 1,4-beta-xylosidase: AFK25_11410.
- D-Xylose <=> D-Xylulose (R01432, EC 5.3.1.5). Catalysed by xylose isomerase: AFK25_11400.
- Cob(I)alamin <=> Cobamide coenzyme. ATP + Cob(I)alamin <=> Triphosphate + Cobamide coenzyme (R01492, EC 2.5.1.17). Catalysed by cob(I)alamin adenosyltransferase: AFK25_09165; cob(I)alamin adenosyltransferase: AFK25_03305.
- Deoxycytidine <=> dCMP. dCMP + H2O <=> Deoxycytidine + Orthophosphate (R01664, EC 3.1.3.5). Catalysed by 5'-nucleotidase / UDP-sugar diphosphatase: AFK25_13345.
- Deoxycytidine <=> dCMP. ATP + Deoxycytidine <=> ADP + dCMP (R01666, EC 2.7.1.74). Catalysed by deoxyadenosine/deoxycytidine kinase: AFK25_00105.
- Butanoylphosphate <=> Butanoic acid. ATP + Butanoic acid <=> ADP + Butanoylphosphate (R01688, EC 2.7.2.7). Catalysed by butyrate kinase: AFK25_09765.
- (R)-S-Lactoylglutathione <=> (R)-Lactate. (R)-S-Lactoylglutathione + H2O <=> Glutathione + (R)-Lactate (R01736, EC 3.1.2.6). Catalysed by hydroxyacylglutathione hydrolase: AFK25_10060.
- O-Acetyl-L-homoserine <=> L-Homoserine. Acetyl-CoA + L-Homoserine <=> CoA + O-Acetyl-L-homoserine (R01776, EC 2.3.1.31). Catalysed by homoserine O-succinyltransferase/O-acetyltransferase: AFK25_07070.
- O-Acetyl-L-homoserine <=> L-Homocysteine. O-Acetyl-L-homoserine + Thiosulfate + Thioredoxin + H+ <=> L-Homocysteine + Sulfite + Thioredoxin disulfide + Acetate (R02026). Catalysed by cystathionine gamma-synthase: AFK25_03760; O-acetylhomoserine (thiol)-lyase: AFK25_12765.
- Imidazole-4-acetaldehyde <=> Imidazole-4-acetate. Imidazole-4-acetaldehyde + NAD+ + H2O <=> Imidazole-4-acetate + NADH + H+ (R04065, EC 1.2.1.3). Catalysed by aldehyde dehydrogenase (NAD+): AFK25_01430.
- D-Mannitol 1-phosphate <=> D-Fructose 6-phosphate. D-Mannitol 1-phosphate + NAD+ <=> D-Fructose 6-phosphate + NADH + H+ (R00758, EC 1.1.1.17). Catalysed by mannitol-1-phosphate 5-dehydrogenase: AFK25_06490.
- (S)-Lactaldehyde <=> Methylglyoxal. (S)-Lactaldehyde + NADP+ <=> Methylglyoxal + NADPH + H+ (R02260, EC 1.1.1.283). Catalysed by methylglyoxal/glyoxal reductase: AFK25_08470.
- Nicotinamide-beta-riboside <=> Nicotinamide. Nicotinamide-beta-riboside + Orthophosphate <=> Nicotinamide + alpha-D-Ribose 1-phosphate (R02294, EC 2.4.2.1). Catalysed by purine-nucleoside phosphorylase: AFK25_09430; purine-nucleoside phosphorylase: AFK25_07600.
- Nicotinamide-beta-riboside <=> Nicotinamide D-ribonucleotide. Nicotinamide D-ribonucleotide + H2O <=> Nicotinamide-beta-riboside + Orthophosphate (R02323, EC 3.1.3.5). Catalysed by 5'-nucleotidase / UDP-sugar diphosphatase: AFK25_13345.
- Nicotinamide D-ribonucleotide <=> NAD+. ATP + Nicotinamide D-ribonucleotide <=> Diphosphate + NAD+ (R00137, EC 2.7.7.18). Catalysed by nicotinate-nucleotide adenylyltransferase: AFK25_10475.
- Deoxycytidine <=> Deoxyuridine. Deoxycytidine + H2O <=> Deoxyuridine + Ammonia (R02485, EC 3.5.4.5). Catalysed by cytidine deaminase: AFK25_03900, AFK25_14200.
- Deoxyuridine <=> dUMP. ATP + Deoxyuridine <=> ADP + dUMP (R02099, EC 2.7.1.21). Catalysed by thymidine kinase: AFK25_13940.
- Deoxyuridine <=> dUMP. dUMP + H2O <=> Deoxyuridine + Orthophosphate (R02102, EC 3.1.3.5). Catalysed by 5'-nucleotidase / UDP-sugar diphosphatase: AFK25_13345.
- Deoxyuridine <=> Uracil. Deoxyuridine + Orthophosphate <=> Uracil + 2-Deoxy-D-ribose 1-phosphate (R02484, EC 2.4.2.2, 2.4.2.1). Catalysed by pyrimidine-nucleoside phosphorylase: deoA; purine-nucleoside phosphorylase: AFK25_09430; purine-nucleoside phosphorylase: AFK25_07600.
- Mannitol <=> D-Mannitol 1-phosphate. Protein N(pi)-phospho-L-histidine + Mannitol <=> Protein histidine + D-Mannitol 1-phosphate (R02704, EC 2.7.1.197). Catalysed by mannitol PTS system EIIA component: AFK25_06485; mannitol PTS system EIICBA or EIICB component: AFK25_06475.
- beta-D-Fructose 6-phosphate <=> alpha-D-Glucose 6-phosphate. alpha-D-Glucose 6-phosphate <=> beta-D-Fructose 6-phosphate (R02740, EC 5.3.1.9). Catalysed by glucose-6-phosphate isomerase: AFK25_12485.
- 2-Deoxy-D-ribose 1-phosphate <=> 2-Deoxy-D-ribose 5-phosphate (R02749, EC 5.4.2.7). Catalysed by phosphopentomutase: AFK25_09435.
- 2-Deoxy-D-ribose 5-phosphate <=> D-Glyceraldehyde 3-phosphate. 2-Deoxy-D-ribose 5-phosphate <=> D-Glyceraldehyde 3-phosphate + Acetaldehyde (R01066, EC 4.1.2.4). Catalysed by deoxyribose-phosphate aldolase: AFK25_14210.
- 3-Oxoacyl-[acyl-carrier protein] <=> (3R)-3-Hydroxyacyl-[acyl-carrier protein]. (3R)-3-Hydroxyacyl-[acyl-carrier protein] + NADP+ <=> 3-Oxoacyl-[acyl-carrier protein] + NADPH + H+ (R02767, EC 1.1.1.100). Catalysed by 3-oxoacyl-[acyl-carrier protein] reductase: AFK25_04670, AFK25_05515, fabG.
- (3R)-3-Hydroxyacyl-[acyl-carrier protein] <=> trans-2,3-Dehydroacyl-[acyl-carrier protein]. (3R)-3-Hydroxyacyl-[acyl-carrier protein] <=> trans-2,3-Dehydroacyl-[acyl-carrier protein] + H2O (R10208, EC 4.2.1.59). Catalysed by 3-hydroxyacyl-[acyl-carrier-protein] dehydratase: AFK25_13720.
- UDP-N-acetylmuramoyl-L-alanine <=> UDP-N-acetylmuramoyl-L-alanyl-D-glutamate. ATP + UDP-N-acetylmuramoyl-L-alanine + D-Glutamate <=> ADP + Orthophosphate + UDP-N-acetylmuramoyl-L-alanyl-D-glutamate (R02783, EC 6.3.2.9). Catalysed by UDP-N-acetylmuramoylalanine--D-glutamate ligase: murD (AFK25_05215).
- UDP-N-acetylmuramoyl-L-alanyl-gamma-D-glutamyl-L-lysine <=> UDPMurNAc(oyl-L-Ala-D-gamma-Glu-L-Lys-D-Ala-D-Ala). ATP + UDP-N-acetylmuramoyl-L-alanyl-gamma-D-glutamyl-L-lysine + D-Alanyl-D-alanine <=> ADP + Orthophosphate + UDPMurNAc(oyl-L-Ala-D-gamma-Glu-L-Lys-D-Ala-D-Ala) (R04573, EC 6.3.2.10). Catalysed by UDP-N-acetylmuramoyl-tripeptide--D-alanyl-D-alanine ligase: AFK25_01075.
- UDPMurNAc(oyl-L-Ala-D-gamma-Glu-L-Lys-D-Ala-D-Ala) <=> MurAc(oyl-L-Ala-D-gamma-Glu-L-Lys-D-Ala-D-Ala)-diphospho-undecaprenol. UDPMurNAc(oyl-L-Ala-D-gamma-Glu-L-Lys-D-Ala-D-Ala) + di-trans,poly-cis-Undecaprenyl phosphate <=> UMP + MurAc(oyl-L-Ala-D-gamma-Glu-L-Lys-D-Ala-D-Ala)-diphospho-undecaprenol (R05629, EC 2.7.8.13). Catalysed by phospho-N-acetylmuramoyl-pentapeptide-transferase: AFK25_05210.
- MurAc(oyl-L-Ala-D-gamma-Glu-L-Lys-D-Ala-D-Ala)-diphospho-undecaprenol <=> Undecaprenyl-diphospho-N-acetylmuramoyl-(N-acetylglucosamine)-L-alanyl-gamma-D-glutamyl-L-lysyl-D-alanyl-D-alanine. MurAc(oyl-L-Ala-D-gamma-Glu-L-Lys-D-Ala-D-Ala)-diphospho-undecaprenol + UDP-N-acetyl-alpha-D-glucosamine <=> Undecaprenyl-diphospho-N-acetylmuramoyl-(N-acetylglucosamine)-L-alanyl-gamma-D-glutamyl-L-lysyl-D-alanyl-D-alanine + UDP (R05662, EC 2.4.1.227). Catalysed by UDP-N-acetylglucosamine--N-acetylmuramyl-(pentapeptide) pyrophosphoryl-undecaprenol N-acetylglucosamine transferase: AFK25_05225.
- XTP <=> Xanthosine 5'-phosphate. XTP + H2O <=> Xanthosine 5'-phosphate + Diphosphate (R02720, EC 3.6.1.66). Catalysed by XTP/dITP diphosphohydrolase: AFK25_11210.
- Pantetheine <=> Pantetheine 4'-phosphate. ATP + Pantetheine <=> ADP + Pantetheine 4'-phosphate (R02971, EC 2.7.1.33). Catalysed by type III pantothenate kinase: AFK25_00380.
- 3-Mercaptolactate <=> Mercaptopyruvate. 3-Mercaptolactate + NAD+ <=> Mercaptopyruvate + NADH + H+ (R03104, EC 1.1.1.27). Catalysed by L-lactate dehydrogenase: AFK25_10110.
- UDP-N-acetylmuramoyl-L-alanine <=> UDP-N-acetylmuramate. ATP + UDP-N-acetylmuramate + L-Alanine <=> ADP + Orthophosphate + UDP-N-acetylmuramoyl-L-alanine (R03193, EC 6.3.2.8). Catalysed by UDP-N-acetylmuramate--alanine ligase: AFK25_11910.
- O-Acetyl-L-homoserine <=> L-Cystathionine. O-Acetyl-L-homoserine + L-Cysteine <=> L-Cystathionine + Acetate (R03217, EC 2.5.1.48). Catalysed by cystathionine gamma-synthase: AFK25_03760.
- 4-Trimethylammoniobutanal <=> 4-Trimethylammoniobutanoate. 4-Trimethylammoniobutanal + NAD+ + H2O <=> 4-Trimethylammoniobutanoate + NADH + H+ (R03283, EC 1.2.1.3). Catalysed by aldehyde dehydrogenase (NAD+): AFK25_01430.
- Carbamate <=> Carbamoyl phosphate. ATP + Carbamate <=> ADP + Carbamoyl phosphate (R01395, EC 6.3.5.5). Catalysed by carbamoyl-phosphate synthase large subunit: AFK25_03390, AFK25_05355; carbamoyl-phosphate synthase small subunit: AFK25_03385, AFK25_05350.
- D-Allose 6-phosphate <=> D-Allulose 6-phosphate (R09030, EC 5.3.1.6). Catalysed by ribose 5-phosphate isomerase B: AFK25_13900.
- L-Selenocysteine <=> L-Alanine + Hydrogen selenide. L-Selenocysteine + Reduced acceptor <=> Hydrogen selenide + L-Alanine + Acceptor (R03599, EC 4.4.1.16). Catalysed by cysteine desulfurase / selenocysteine lyase: AFK25_12730.
- Glutaminyl-tRNA <=> L-Glutamyl-tRNA(Gln). Glutaminyl-tRNA + L-Glutamate + Orthophosphate + ADP <=> L-Glutamyl-tRNA(Gln) + L-Glutamine + ATP + H2O (R03905, EC 6.3.5.7). Catalysed by aspartyl-tRNA(Asn)/glutamyl-tRNA(Gln) amidotransferase subunit A: gatA (AFK25_01410); aspartyl-tRNA(Asn)/glutamyl-tRNA(Gln) amidotransferase subunit B: AFK25_01415; aspartyl-tRNA(Asn)/glutamyl-tRNA(Gln) amidotransferase subunit C: AFK25_01405.
- L-Glutamyl-tRNA(Gln) <=> L-Glutamate. ATP + L-Glutamate + tRNA(Gln) <=> AMP + Diphosphate + L-Glutamyl-tRNA(Gln) (R03651, EC 6.1.1.24). Catalysed by nondiscriminating glutamyl-tRNA synthetase: AFK25_00490.
- alpha-D-Galactosyl-(1->4)-beta-D-galactosyl-(1->4)-beta-D-glucosyl-(1<->1)-ceramide <=> Lactosylceramide. alpha-D-Galactosyl-(1->4)-beta-D-galactosyl-(1->4)-beta-D-glucosyl-(1<->1)-ceramide + H2O <=> D-Galactose + Lactosylceramide (R03618, EC 3.2.1.22). Catalysed by alpha-galactosidase: AFK25_11485.
- 2-Methylbut-2-enoyl-CoA <=> (S)-2-Methylbutanoyl-CoA. (S)-2-Methylbutanoyl-CoA + Acceptor <=> 2-Methylbut-2-enoyl-CoA + Reduced acceptor (R03172, EC 1.3.8.1, 1.3.8.7). Catalysed by butyryl-CoA dehydrogenase: AFK25_14005; acyl-CoA dehydrogenase: AFK25_06815.
- 5-Hydroxyindoleacetaldehyde <=> 5-Hydroxyindoleacetate. 5-Hydroxyindoleacetaldehyde + NAD+ + H2O <=> 5-Hydroxyindoleacetate + H+ + NADH (R04903, EC 1.2.1.3). Catalysed by aldehyde dehydrogenase (NAD+): AFK25_01430.
- L-Selenocysteine <=> L-Selenocystathionine. O-Phosphorylhomoserine + L-Selenocysteine <=> L-Selenocystathionine + Orthophosphate (R04944, EC 2.5.1.48). Catalysed by cystathionine gamma-synthase: AFK25_03760.
- L-Selenocystathionine <=> Selenohomocysteine. L-Selenocystathionine + H2O <=> Selenohomocysteine + Ammonia + Pyruvate (R04941, EC 4.4.1.13). Catalysed by cysteine-S-conjugate beta-lyase: AFK25_03765.
- Selenohomocysteine <=> L-Selenomethionine. Selenohomocysteine + 5-Methyltetrahydropteroyltri-L-glutamate <=> L-Selenomethionine + Tetrahydropteroyltri-L-glutamate (R09365, EC 2.1.1.13). Catalysed by 5-methyltetrahydrofolate--homocysteine methyltransferase: AFK25_03310; methionine synthase / methylenetetrahydrofolate reductase (NADH): AFK25_03315.
- L-Selenomethionine <=> Selenomethionyl-tRNA(Met). ATP + L-Selenomethionine + tRNA(Met) <=> AMP + Diphosphate + Selenomethionyl-tRNA(Met) (R04773, EC 6.1.1.10). Catalysed by methionyl-tRNA synthetase: AFK25_00215.
- L-Selenocysteine <=> L-Selenocystathionine. O-Succinyl-L-homoserine + L-Selenocysteine <=> L-Selenocystathionine + Succinate (R04946, EC 2.5.1.48). Catalysed by cystathionine gamma-synthase: AFK25_03760.
- trans-3-Chloroacrylic acid <=> trans-3-Chloroallyl aldehyde. trans-3-Chloroallyl aldehyde + H2O <=> trans-3-Chloroacrylic acid + 2 H+ (R05237, EC 1.2.1.3). Catalysed by aldehyde dehydrogenase (NAD+): AFK25_01430.
- trans-3-Chloroallyl aldehyde <=> trans-3-Chloro-2-propene-1-ol. trans-3-Chloro-2-propene-1-ol + NAD+ <=> trans-3-Chloroallyl aldehyde + NADH + H+ (R05233, EC 1.1.1.1). Catalysed by acetaldehyde dehydrogenase / alcohol dehydrogenase: AFK25_14395; alcohol dehydrogenase, propanol-preferring: AFK25_01850.
- cis-3-Chloroacrylic acid <=> cis-3-Chloroallyl aldehyde. cis-3-Chloroallyl aldehyde + H2O <=> cis-3-Chloroacrylic acid + 2 H+ (R05238, EC 1.2.1.3). Catalysed by aldehyde dehydrogenase (NAD+): AFK25_01430.
- cis-3-Chloroallyl aldehyde <=> cis-3-Chloro-2-propene-1-ol. cis-3-Chloro-2-propene-1-ol + NAD+ <=> cis-3-Chloroallyl aldehyde + NADH + H+ (R05234, EC 1.1.1.1). Catalysed by acetaldehyde dehydrogenase / alcohol dehydrogenase: AFK25_14395; alcohol dehydrogenase, propanol-preferring: AFK25_01850.
- Chloroacetic acid <=> Chloroacetaldehyde. Chloroacetaldehyde + NAD+ + H2O <=> Chloroacetic acid + NADH + H+ (R05286, EC 1.2.1.3). Catalysed by aldehyde dehydrogenase (NAD+): AFK25_01430.
- Chloroacetic acid <=> Glycolate. Chloroacetic acid + H2O <=> Glycolate + Hydrochloric acid (R05287, EC 3.8.1.2). Catalysed by 2-haloacid dehalogenase: AFK25_07315.
- (S)-2-Aminobutanoate <=> 2-Oxobutanoate. (S)-2-Aminobutanoate + 2-Oxoglutarate <=> 2-Oxobutanoate + L-Glutamate (R10991, EC 2.6.1.42). Catalysed by branched-chain amino acid aminotransferase: AFK25_11195.
- Isomaltose <=> D-Glucose. Isomaltose + H2O <=> alpha-D-Glucose + D-Glucose (R01718, EC 3.2.1.10). Catalysed by oligo-1,6-glucosidase: AFK25_02920, AFK25_14150.
- Acyl-[acyl-carrier protein] <=> Acyl phosphate. Acyl-[acyl-carrier protein] + Orthophosphate <=> Acyl phosphate + Acyl-carrier protein (R12240, EC 2.3.1.274). Catalysed by phosphate acyltransferase: AFK25_05505.
- Acyl-[acyl-carrier protein] + Malonyl-[acyl-carrier protein] <=> 3-Oxoacyl-[acyl-carrier protein] + CO2 + Acyl-carrier protein (R02768, EC 2.3.1.179). Catalysed by 3-oxoacyl-[acyl-carrier-protein] synthase II: AFK25_03430.

## Other genes on the map
- AFK25_13845: ATP F0F1 synthase subunit alpha [K02111; EC 7.1.2.2, 7.2.2.1]
- AFK25_13835: ATP F0F1 synthase subunit beta [K02112; EC 7.1.2.2, 7.2.2.1]
- AFK25_13850: ATP synthase F0F1 subunit delta [K02113]
- AFK25_13830: ATP synthase F0F1 subunit epsilon [K02114]
- AFK25_05025: quinol oxidase subunit 1 [K02274; EC 7.1.1.9]
- AFK25_07710: cytochrome C [K02274; EC 7.1.1.9]
- AFK25_05020: cytochrome B [K02275; EC 7.1.1.9]
- AFK25_07705: cytochrome B5 [K02275; EC 7.1.1.9]
- AFK25_05030: cytochrome B oxidoreductase [K02276; EC 7.1.1.9]
- AFK25_05035: cytochrome B6 [K02277; EC 7.1.1.9]
- AFK25_11850: peptidoglycan glycosyltransferase [K03693]
- AFK25_12560: NADH dehydrogenase [K03885; EC 1.6.5.9]
- AFK25_08845: menaquinol-cytochrome C reductase [K03886; EC 7.1.1.8]
- AFK25_08840: cytochrome b6 [K03887; EC 7.1.1.8]
- AFK25_08835: cytochrome Cbb3 [K03888; EC 7.1.1.8]
- AFK25_08705: penicillin-binding protein [K05366; EC 2.4.99.28, 3.4.16.4]
- AFK25_00075: D-alanyl-D-alanine carboxypeptidase [K07258; EC 3.4.16.4]
- AFK25_09255: D-alanyl-D-alanine carboxypeptidase [K07258; EC 3.4.16.4]
- AFK25_09420: D-alanyl-D-alanine carboxypeptidase [K07258; EC 3.4.16.4]
- AFK25_07595: peptidase M15 [K07260; EC 3.4.17.14]
- AFK25_05200: stage V sporulation protein D [K08384]
- AFK25_05195: penicillin-binding protein [K08724]
- AFK25_03165: phytoene desaturase [K10210; EC 1.14.99.44]
- AFK25_14060: penicillin-binding protein [K21464; EC 2.4.99.28, 3.4.16.4]
- AFK25_10165: penicillin-binding protein [K21465]
- AFK25_03105: hypothetical protein [K29029; EC 5.3.2.2]

Name of this pathway: Metabolic pathways - Anoxybacillus gonensis
KEGG pathway agn01100

## Modules complete in this genome
- Valine/isoleucine biosynthesis, pyruvate => valine / 2-oxobutanoate => isoleucine (M00019)
- Cysteine biosynthesis, serine => cysteine (M00021)
- Shikimate pathway, phosphoenolpyruvate + erythrose-4P => chorismate (M00022)
- Riboflavin biosynthesis, plants and bacteria, GTP => riboflavin/FMN/FAD (M00125)
- C10-C20 isoprenoid biosynthesis, bacteria (M00364)
- Histidine biosynthesis, PRPP => histidine (M00026)
- Ornithine biosynthesis, glutamate => ornithine (M00028)
- De novo purine biosynthesis, PRPP + glutamine => IMP (M00048)
- Adenine ribonucleotide biosynthesis, IMP => ADP,ATP (M00049)
- Guanine ribonucleotide biosynthesis, IMP => GDP,GTP (M00050)
- Pyrimidine ribonucleotide biosynthesis, UMP => UDP/UTP,CDP/CTP (M00052)
- Deoxyribonucleotide biosynthesis, ADP/GDP/CDP/UDP => dATP/dGTP/dCTP/dUTP (M00053)
- Methionine salvage pathway (M00034)
- beta-Oxidation, acyl-CoA synthesis (M00086)
- Polyamine biosynthesis, arginine => agmatine => putrescine => spermidine (M00133)
- C1-unit interconversion, prokaryotes (M00140)
- Histidine degradation, histidine => N-formiminoglutamate => glutamate (M00045)
- Citrate cycle, first carbon oxidation, oxaloacetate => 2-oxoglutarate (M00010)
- Citrate cycle, second carbon oxidation, 2-oxoglutarate => oxaloacetate (M00011)
- Glyoxylate cycle (M00012)
- Glycolysis, core module involving three-carbon compounds (M00002)
- Gluconeogenesis, oxaloacetate => fructose-6P (M00003)
- PRPP biosynthesis, ribose-5P => PRPP (M00005)
- Glycolysis (Embden-Meyerhof pathway), glucose => pyruvate (M00001)
- NAD biosynthesis, aspartate => quinolinate => NAD (M00115)
- Pantothenate biosynthesis, valine/L-aspartate => pantothenate (M00119)
- Lysine biosynthesis, acetyl-DAP pathway, aspartate => lysine (M00525)
- Pentose phosphate pathway, non-oxidative phase, fructose-6P => ribose-5P (M00007)
- Proline biosynthesis, glutamate => proline (M00015)
- Methionine biosynthesis, aspartate => homoserine => methionine (M00017)
- Threonine biosynthesis, aspartate => homoserine => threonine (M00018)
- Coenzyme A biosynthesis, pantothenate => CoA (M00120)
- Cobalamin biosynthesis, cobyrinate a,c-diamide => cobalamin (M00122)
- Biotin biosynthesis, pimeloyl-ACP/CoA => biotin (M00123)
- C5 isoprenoid biosynthesis, non-mevalonate pathway (M00096)
- Assimilatory sulfate reduction, sulfate => H2S (M00176)
- Cytochrome bc1 complex respiratory unit (M00151)
- Cytochrome c oxidase, prokaryotes (M00155)
- UDP-Glc biosynthesis, Glc => UDP-Glc (M00549)
- Glycine cleavage system (M00621)
- Galactose degradation, Leloir pathway, galactose => alpha-D-glucose-1P (M00632)
- Cytochrome aa3-600 menaquinol oxidase (M00416)
- UDP-Gal biosynthesis, Gal => UDP-Gal (M00554)
- Dissimilatory nitrate reduction, nitrate => ammonia (M00530)
- Isoleucine biosynthesis, threonine => 2-oxobutanoate => isoleucine (M00570)
- Pimeloyl-ACP biosynthesis, BioC-BioH pathway, malonyl-ACP => pimeloyl-ACP (M00572)
- F-type ATPase, prokaryotes and chloroplasts (M00157)
- Phosphate acetyltransferase-acetate kinase pathway, acetyl-CoA => acetate (M00579)
- Leucine biosynthesis, 2-oxoisovalerate => 2-oxoisocaproate (M00432)
- Fatty acid biosynthesis, elongation (M00083)
- Pyruvate oxidation, pyruvate => acetyl-CoA (M00307)
- Cysteine biosynthesis, methionine => cysteine (M00609)
- beta-Oxidation (M00087)
- Phosphatidylethanolamine (PE) biosynthesis, PA => PS => PE (M00093)
- Arginine biosynthesis, ornithine => arginine (M00844)
- Siroheme biosynthesis, glutamyl-tRNA => siroheme (M00846)
- Glycogen biosynthesis, glucose-1P => glycogen/starch (M00854)
- Lipoic acid biosynthesis, animals and bacteria, octanoyl-ACP => dihydrolipoyl-H => dihydrolipoyl-E2 (M00883)
- Molybdenum cofactor biosynthesis, GTP => molybdenum cofactor (M00880)
- Proline degradation, proline => glutamate (M00970)
- Proline metabolism (M00972)
- Heme biosynthesis, bacteria, glutamyl-tRNA => coproporphyrin III => heme (M00926)
- UDP-GlcNAc biosynthesis, prokaryotes, Fru-6P => UDP-GlcNAc (M00909)
- Pyridoxal phosphate biosynthesis, R5P + glyceraldehyde-3P + glutamine => pyridoxal-P (M00916)
- Thiamine salvage pathway, HMP/HET => TMP (M00899)
- UDP-MurNAc biosynthesis, Fru-6P => UDP-MurNAc (M00995)
- UDP-GlcA/GalA biosynthesis, UDP-Glc => UDP-GlcA => UDP-GalA (M00999)

## Related pathways
- Glycolysis / Gluconeogenesis; Citrate cycle (TCA cycle); Pentose phosphate pathway; Pentose and glucuronate interconversions; Fructose and mannose metabolism; Galactose metabolism; Ascorbate and aldarate metabolism; Fatty acid biosynthesis; Fatty acid degradation; Ubiquinone and other terpenoid-quinone biosynthesis; Oxidative phosphorylation; Arginine biosynthesis; Purine metabolism; Pyrimidine metabolism; Alanine, aspartate and glutamate metabolism; Glycine, serine and threonine metabolism; Monobactam biosynthesis; Cysteine and methionine metabolism; Valine, leucine and isoleucine degradation; Valine, leucine and isoleucine biosynthesis; Lysine biosynthesis; Lysine degradation; Arginine and proline metabolism; Carbapenem biosynthesis; Histidine metabolism; Tyrosine metabolism; Phenylalanine metabolism; Benzoate degradation; Tryptophan metabolism; Phenylalanine, tyrosine and tryptophan biosynthesis; Novobiocin biosynthesis; beta-Alanine metabolism; Taurine and hypotaurine metabolism; Selenocompound metabolism; Cyanoamino acid metabolism; D-Amino acid metabolism; Glutathione metabolism; Starch and sucrose metabolism; Amino sugar and nucleotide sugar metabolism; Streptomycin biosynthesis; O-Antigen nucleotide sugar biosynthesis; O-Antigen repeat unit biosynthesis; Exopolysaccharide biosynthesis; Peptidoglycan biosynthesis; Teichoic acid biosynthesis; Glycerolipid metabolism; Inositol phosphate metabolism; Glycerophospholipid metabolism; alpha-Linolenic acid metabolism; Sphingolipid metabolism; Pyruvate metabolism; Chloroalkane and chloroalkene degradation; Naphthalene degradation; Glyoxylate and dicarboxylate metabolism; Nitrotoluene degradation; Propanoate metabolism; Butanoate metabolism; C5-Branched dibasic acid metabolism; One carbon pool by folate; Methane metabolism; Carbon fixation by Calvin cycle; Other carbon fixation pathways; Thiamine metabolism; Riboflavin metabolism; Vitamin B6 metabolism; Nicotinate and nicotinamide metabolism; Pantothenate and CoA biosynthesis; Biotin metabolism; Lipoic acid metabolism; Folate biosynthesis; Porphyrin metabolism; Terpenoid backbone biosynthesis; Carotenoid biosynthesis; Pinene, camphor and geraniol degradation; Nitrogen metabolism; Sulfur metabolism; Biosynthesis of various plant secondary metabolites
